Pathway: Biosynthesis of secondary metabolites - Paraburkholderia sprentiae (part 2 of 3)
KEGG pathway pspw01110
Organism: Paraburkholderia sprentiae (Prokaryotes > Bacteria > Betaproteobacteria > Paraburkholderia)
Projected from a reference pathway through KEGG orthologs, so not all of it need apply to this organism.

Lysine biosynthesis, DAP aminotransferase pathway, aspartate => lysine (module M00527, partly present)
4) (2S,4S)-4-Hydroxy-2,3,4,5-tetrahydrodipicolinate <=> 2,3,4,5-Tetrahydrodipicolinate. 2,3,4,5-Tetrahydrodipicolinate + NAD+ + H2O <=> (2S,4S)-4-Hydroxy-2,3,4,5-tetrahydrodipicolinate + NADH + H+ (R04198, EC 1.17.1.8). Catalysed by 4-hydroxy-tetrahydrodipicolinate reductase: dapB (BJG93_15415). Alternatively: 2,3,4,5-Tetrahydrodipicolinate + NADP+ + H2O <=> (2S,4S)-4-Hydroxy-2,3,4,5-tetrahydrodipicolinate + NADPH + H+ (R04199, EC 1.17.1.8). Catalysed by 4-hydroxy-tetrahydrodipicolinate reductase: dapB.
5) 2,3,4,5-Tetrahydrodipicolinate <=> LL-2,6-Diaminoheptanedioate. Reaction R07613. No gene is listed for this step.
6) LL-2,6-Diaminoheptanedioate <=> meso-2,6-Diaminoheptanedioate (R02735, EC 5.1.1.7). Catalysed by diaminopimelate epimerase: dapF (BJG93_12210).
7) meso-2,6-Diaminoheptanedioate <=> L-Lysine. meso-2,6-Diaminoheptanedioate <=> L-Lysine + CO2 (R00451, EC 4.1.1.20). Catalysed by diaminopimelate decarboxylase: lysA (BJG93_14200).

Shikimate pathway, phosphoenolpyruvate + erythrose-4P => chorismate (module M00022, partly present)
1) Phosphoenolpyruvate + D-Erythrose 4-phosphate <=> 2-Dehydro-3-deoxy-D-arabino-heptonate 7-phosphate. Phosphoenolpyruvate + D-Erythrose 4-phosphate + H2O <=> 2-Dehydro-3-deoxy-D-arabino-heptonate 7-phosphate + Orthophosphate (R01826, EC 2.5.1.54). Catalysed by 3-deoxy-7-phosphoheptulonate synthase: aroG (BJG93_10430), BJG93_24650.
2) 2-Dehydro-3-deoxy-D-arabino-heptonate 7-phosphate <=> 3-Dehydroquinate. 2-Dehydro-3-deoxy-D-arabino-heptonate 7-phosphate <=> 3-Dehydroquinate + Orthophosphate (R03083, EC 4.2.3.4). Catalysed by 3-dehydroquinate synthase: aroB (BJG93_14245).
3) 3-Dehydroquinate <=> 3-Dehydroshikimate. 3-Dehydroquinate <=> 3-Dehydroshikimate + H2O (R03084, EC 4.2.1.10). Catalysed by 3-dehydroquinate dehydratase II: aroQ (BJG93_15230), BJG93_21340, aroQ (BJG93_24230).
4) 3-Dehydroshikimate <=> Shikimate. Shikimate + NADP+ <=> 3-Dehydroshikimate + NADPH + H+ (R02413, EC 1.1.1.25). Catalysed by shikimate dehydrogenase: aroE (BJG93_15260).
5) Shikimate <=> Shikimate 3-phosphate. ATP + Shikimate <=> ADP + Shikimate 3-phosphate (R02412, EC 2.7.1.71). Catalysed by shikimate kinase: BJG93_14240.
6) Shikimate 3-phosphate <=> 5-O-(1-Carboxyvinyl)-3-phosphoshikimate. Reaction R03460. No gene is listed for this step.
7) 5-O-(1-Carboxyvinyl)-3-phosphoshikimate <=> Chorismate. 5-O-(1-Carboxyvinyl)-3-phosphoshikimate <=> Chorismate + Orthophosphate (R01714, EC 4.2.3.5). Catalysed by chorismate synthase: aroC (BJG93_02315).

Ornithine-ammonia cycle (module M00978, partly present)
1) Ammonia <=> L-Glutamine. ATP + L-Glutamate + Ammonia <=> ADP + Orthophosphate + L-Glutamine (R00253, EC 6.3.1.2). Catalysed by glutamine synthetase: glnA (BJG93_02810), glnA (BJG93_17740), BJG93_24600, glnT (BJG93_31240).
2) L-Glutamine <=> Carbamoyl phosphate. 2 ATP + L-Glutamine + HCO3- + H2O <=> 2 ADP + Orthophosphate + L-Glutamate + Carbamoyl phosphate (R00575, EC 6.3.5.5). Catalysed by carbamoyl-phosphate synthase large subunit: carB (BJG93_01860); carbamoyl-phosphate synthase small subunit: carA (BJG93_01855).
3) Carbamoyl phosphate <=> L-Citrulline. Carbamoyl phosphate + L-Ornithine <=> Orthophosphate + L-Citrulline (R01398, EC 2.1.3.3). Catalysed by ornithine carbamoyltransferase: argF (BJG93_16295).
4) L-Citrulline <=> N-(L-Arginino)succinate. ATP + L-Citrulline + L-Aspartate <=> AMP + Diphosphate + N-(L-Arginino)succinate (R01954, EC 6.3.4.5). Catalysed by argininosuccinate synthase: argG (BJG93_04375).
5) N-(L-Arginino)succinate <=> L-Arginine. N-(L-Arginino)succinate <=> Fumarate + L-Arginine (R01086, EC 4.3.2.1). Catalysed by argininosuccinate lyase: argH (BJG93_08880).
6) L-Arginine <=> CO2 + Ammonia. Reaction R13308. No gene is listed for this step.

C10-C20 isoprenoid biosynthesis, bacteria (module M00364, partly present)
1) Dimethylallyl diphosphate + Isopentenyl diphosphate <=> Geranyl diphosphate. Dimethylallyl diphosphate + Isopentenyl diphosphate <=> Diphosphate + Geranyl diphosphate (R01658, EC 2.5.1.1). Catalysed by farnesyl diphosphate synthase: BJG93_20710.
2) Geranyl diphosphate + Isopentenyl diphosphate <=> trans,trans-Farnesyl diphosphate. Geranyl diphosphate + Isopentenyl diphosphate <=> Diphosphate + trans,trans-Farnesyl diphosphate (R02003, EC 2.5.1.10). Catalysed by farnesyl diphosphate synthase: BJG93_20710.
3) trans,trans-Farnesyl diphosphate + Isopentenyl diphosphate <=> Geranylgeranyl diphosphate. Reaction R02061. No gene is listed for this step.

Further reactions
- trans,trans-Farnesyl diphosphate <=> Presqualene diphosphate. 2 trans,trans-Farnesyl diphosphate <=> Diphosphate + Presqualene diphosphate (R00702, EC 2.5.1.21). Catalysed by farnesyl-diphosphate farnesyltransferase: BJG93_22885.
- Presqualene diphosphate <=> Squalene. Presqualene diphosphate + NADPH + H+ <=> Diphosphate + Squalene + NADP+ (R02872, EC 2.5.1.21). Catalysed by farnesyl-diphosphate farnesyltransferase: BJG93_22885.
- 3-Oxo-OPC8-CoA <=> OPC6-CoA. OPC6-CoA + Acetyl-CoA <=> CoA + 3-Oxo-OPC8-CoA (R07891, EC 2.3.1.16). Catalysed by acetyl-CoA acyltransferase: BJG93_10740.
- 3-Oxo-OPC6-CoA <=> OPC4-CoA. OPC4-CoA + Acetyl-CoA <=> CoA + 3-Oxo-OPC6-CoA (R07895, EC 2.3.1.16). Catalysed by acetyl-CoA acyltransferase: BJG93_10740.
- 3-Oxo-OPC4-CoA <=> (+)-7-Isojasmonic acid CoA. (+)-7-Isojasmonic acid CoA + Acetyl-CoA <=> CoA + 3-Oxo-OPC4-CoA (R07899, EC 2.3.1.16). Catalysed by acetyl-CoA acyltransferase: BJG93_10740.
- Geranylgeranyl diphosphate <=> Prephytoene diphosphate. 2 Geranylgeranyl diphosphate <=> Diphosphate + Prephytoene diphosphate (R02065, EC 2.5.1.32). Catalysed by 15-cis-phytoene synthase: BJG93_05600.
- Prephytoene diphosphate <=> 15-cis-Phytoene. Prephytoene diphosphate <=> Diphosphate + 15-cis-Phytoene (R04218, EC 2.5.1.32). Catalysed by 15-cis-phytoene synthase: BJG93_05600.
- Acetyl-CoA <=> Acetoacetyl-CoA. 2 Acetyl-CoA <=> CoA + Acetoacetyl-CoA (R00238, EC 2.3.1.16, 2.3.1.9). Catalysed by acetyl-CoA C-acetyltransferase: BJG93_05205, BJG93_05735, BJG93_05765, BJG93_06730, BJG93_11605, BJG93_29030, BJG93_29345, BJG93_32470, BJG93_33695, BJG93_34005; acetyl-CoA acyltransferase: BJG93_10740.
- trans-Anhydromevalonate 5-phosphate <=> Isopentenyl phosphate. trans-Anhydromevalonate 5-phosphate <=> Isopentenyl phosphate + CO2 (R12895, EC 4.1.1.126). Catalysed by flavin prenyltransferase: BJG93_04775, BJG93_14590.
- Demethylmenaquinol <=> Menaquinol. Demethylmenaquinol + S-Adenosyl-L-methionine <=> Menaquinol + S-Adenosyl-L-homocysteine (R09736, EC 2.1.1.163). Catalysed by demethylmenaquinone methyltransferase / 2-methoxy-6-polyprenyl-1,4-benzoquinol methylase: ubiE.
- D-Fructose 6-phosphate <=> D-Mannose 6-phosphate. D-Mannose 6-phosphate <=> D-Fructose 6-phosphate (R00772, EC 5.3.1.8). Catalysed by mannose-1-phosphate guanylyltransferase / mannose-6-phosphate isomerase: BJG93_05075, BJG93_06365, BJG93_09800, BJG93_09930, BJG93_19025, BJG93_26980.
- D-Mannose 6-phosphate <=> D-Mannose 1-phosphate (R01818, EC 5.4.2.8). Catalysed by phosphomannomutase / phosphoglucomutase: BJG93_09565.
- D-Mannose 1-phosphate <=> GDP-mannose. GTP + D-Mannose 1-phosphate <=> Diphosphate + GDP-mannose (R00885, EC 2.7.7.13). Catalysed by mannose-1-phosphate guanylyltransferase / mannose-6-phosphate isomerase: BJG93_05075, BJG93_06365, BJG93_09800, BJG93_09930, BJG93_19025, BJG93_26980.
- L-Galactose <=> L-Galactono-1,4-lactone. L-Galactose + NAD+ <=> L-Galactono-1,4-lactone + NADH + H+ (R07675, EC 1.1.1.122). Catalysed by D-threo-aldose 1-dehydrogenase: BJG93_21195.
- Uroporphyrinogen III <=> Precorrin 2. 2 S-Adenosyl-L-methionine + Uroporphyrinogen III <=> 2 S-Adenosyl-L-homocysteine + Precorrin 2 (R03194, EC 2.1.1.107). Catalysed by uroporphyrin-III C-methyltransferase: cobA (BJG93_04915), cobA (BJG93_09245), cobA (BJG93_27180); uroporphyrinogen III methyltransferase / synthase: hemDX.
- Anthranilate <=> Anthraniloyl-CoA. ATP + Anthranilate + CoA <=> AMP + Diphosphate + Anthraniloyl-CoA (R00982, EC 6.2.1.32). Catalysed by 2-aminobenzoate-CoA ligase: BJG93_22125.
- Anthraniloyl-CoA <=> 2-Methylquinolin-4-ol. Anthraniloyl-CoA + 2 Malonyl-CoA <=> 2-Methylquinolin-4-ol + 3 CO2 + 3 CoA (R12049, EC 2.3.1.-). Catalysed by acyl carrier protein: BJG93_00930, BJG93_00935, acpP (BJG93_01630).
- Indoleglycerol phosphate <=> Indole. Indoleglycerol phosphate <=> Indole + D-Glyceraldehyde 3-phosphate (R02340, EC 4.2.1.20). Catalysed by tryptophan synthase alpha chain: trpA; tryptophan synthase beta chain: trpB.
- L-Methionine <=> S-Adenosyl-L-methionine. Orthophosphate + Diphosphate + S-Adenosyl-L-methionine <=> ATP + L-Methionine + H2O (R00177, EC 2.5.1.6). Catalysed by S-adenosylmethionine synthetase: metK (BJG93_12200).
- Phosphoenolpyruvate <=> 3-Phosphonopyruvate (R00661, EC 5.4.2.9). Catalysed by phosphoenolpyruvate phosphomutase: aepX (BJG93_18660).
- 3-Phosphonopyruvate <=> Phosphonoacetaldehyde. 3-Phosphonopyruvate <=> Phosphonoacetaldehyde + CO2 (R04053, EC 4.1.1.82). Catalysed by phosphonopyruvate decarboxylase: aepY (BJG93_18655).
- L-Serine <=> O-Acetyl-L-serine. L-Serine + Acetyl-CoA <=> O-Acetyl-L-serine + CoA (R00586, EC 2.3.1.30). Catalysed by serine O-acetyltransferase: cysE (BJG93_03255), BJG93_23230.
- (S)-beta-Tyrosyl-[pcp] <=> (S)-3-Chloro-beta-tyrosyl-[pcp]. (S)-beta-Tyrosyl-[pcp] + FADH2 + Cl- + Oxygen + H+ <=> (S)-3-Chloro-beta-tyrosyl-[pcp] + FAD + 2 H2O (R11368, EC 1.14.19.-). Catalysed by flavin reductase: BJG93_06360.
- L-Lysine <=> N6-Hydroxy-L-lysine. L-Lysine + Oxygen + NADPH + H+ <=> N6-Hydroxy-L-lysine + NADP+ + H2O (R00448, EC 1.14.13.59). Catalysed by lysine N6-hydroxylase: BJG93_16680.
- Prephenate <=> L-Arogenate. Oxaloacetate + L-Arogenate <=> L-Aspartate + Prephenate (R01731, EC 2.6.1.57). Catalysed by aromatic-amino-acid transaminase: BJG93_07610, BJG93_26265.
- (R)-2-Aza-beta-tyrosyl-[pcp] <=> (R)-2-Aza-3-chloro-beta-tyrosyl-[pcp]. (R)-2-Aza-beta-tyrosyl-[pcp] + FADH2 + Cl- + Oxygen + H+ <=> (R)-2-Aza-3-chloro-beta-tyrosyl-[pcp] + FAD + 2 H2O (R11393, EC 1.14.19.-). Catalysed by flavin reductase: BJG93_06360.
- L-Arogenate <=> L-Phenylalanine. L-Arogenate <=> L-Phenylalanine + H2O + CO2 (R00691, EC 4.2.1.51, 4.2.1.91). Catalysed by cyclohexadienyl dehydratase: BJG93_13020; chorismate mutase / prephenate dehydratase: pheA.
- 3-Dehydroshikimate <=> 3,4-Dihydroxybenzoate. 3-Dehydroshikimate <=> 3,4-Dihydroxybenzoate + H2O (R01627, EC 4.2.1.118). Catalysed by 3-dehydroshikimate dehydratase: BJG93_24225.
- L-Glutamate + L-Cysteine => gamma-L-Glutamyl-L-cysteine. ATP + L-Glutamate + L-Cysteine <=> ADP + Orthophosphate + gamma-L-Glutamyl-L-cysteine (R00894, EC 6.3.2.2). Catalysed by glutamate---cysteine ligase: gshA (BJG93_11340), gshA (BJG93_12715).
- L-Histidine => Hercynine. L-Histidine + 3 S-Adenosyl-L-methionine + H+ <=> Hercynine + 3 S-Adenosyl-L-homocysteine (R01169, EC 2.1.1.44). Catalysed by L-histidine Nalpha-methyltransferase: egtD (BJG93_21620).
- trans,trans-Farnesyl diphosphate <=> di-trans,poly-cis-Undecaprenyl diphosphate. trans,trans-Farnesyl diphosphate + 8 Isopentenyl diphosphate <=> di-trans,poly-cis-Undecaprenyl diphosphate + 8 Diphosphate (R06447, EC 2.5.1.31). Catalysed by undecaprenyl diphosphate synthase: uppS (BJG93_03600).
- trans,trans-Farnesyl diphosphate <=> all-trans-Octaprenyl diphosphate. trans,trans-Farnesyl diphosphate + 5 Isopentenyl diphosphate <=> all-trans-Octaprenyl diphosphate + 5 Diphosphate (R09248, EC 2.5.1.90). Catalysed by octaprenyl-diphosphate synthase: BJG93_15105.
- S-Farnesyl protein <=> Protein C-terminal S-farnesyl-L-cysteine. S-Farnesyl protein + H2O <=> Protein C-terminal S-farnesyl-L-cysteine + Peptide (R09845, EC 3.4.24.84). Catalysed by STE24 endopeptidase: BJG93_01345.
- Acyl-carrier protein + Malonyl-CoA <=> Malonyl-[acyl-carrier protein]. Malonyl-CoA + Acyl-carrier protein <=> CoA + Malonyl-[acyl-carrier protein] (R01626, EC 2.3.1.39). Catalysed by [acyl-carrier-protein] S-malonyltransferase: fabD (BJG93_01620).
- Acetyl-CoA <=> Malonyl-CoA. ATP + Acetyl-CoA + HCO3- <=> ADP + Orthophosphate + Malonyl-CoA (R00742, EC 6.4.1.2). Catalysed by acetyl-CoA carboxylase, biotin carboxylase subunit: accC (BJG93_15220); acetyl-CoA carboxylase carboxyl transferase subunit alpha: BJG93_03290; acetyl-CoA carboxylase carboxyl transferase subunit beta: accD (BJG93_20985); acetyl-CoA carboxylase biotin carboxyl carrier protein: accB (BJG93_15225).
- Acetaldehyde <=> Acetate. Acetaldehyde + NAD+ + H2O <=> Acetate + NADH + H+ (R00710, EC 1.2.1.3). Catalysed by aldehyde dehydrogenase (NAD+): BJG93_08780, BJG93_18705, BJG93_28860, BJG93_33745.
- Acetate <=> Acetyl-CoA. ATP + Acetate + CoA <=> AMP + Diphosphate + Acetyl-CoA (R00235, EC 6.2.1.1). Catalysed by acetyl-CoA synthetase: acs (BJG93_07510), BJG93_25740, BJG93_32490, BJG93_33350.
- Propanoyl-CoA + Acetyl-CoA <=> 2-Methylacetoacetyl-CoA. Propanoyl-CoA + Acetyl-CoA <=> CoA + 2-Methylacetoacetyl-CoA (R00927, EC 2.3.1.16). Catalysed by acetyl-CoA acyltransferase: BJG93_10740.
- cis-beta-D-Glucosyl-2-hydroxycinnamate <=> cis-2-Hydroxycinnamate. cis-beta-D-Glucosyl-2-hydroxycinnamate + H2O <=> cis-2-Hydroxycinnamate + D-Glucose (R04998, EC 3.2.1.21). Catalysed by beta-glucosidase: BJG93_21850, BJG93_22715, BJG93_23085; beta-glucosidase: BJG93_17785, BJG93_31600.
- Malonyl-CoA <=> Dodecanoyl-[acyl-carrier protein]. Malonyl-CoA + Acetyl-CoA <=> Dodecanoyl-[acyl-carrier protein] (R11671). Catalysed by 3-oxoacyl-[acyl-carrier protein] reductase: BJG93_00985, fabG (BJG93_01625), BJG93_04355, BJG93_06720, BJG93_07425, BJG93_08080, BJG93_08785, BJG93_21820; enoyl-[acyl-carrier protein] reductase I: fabI (BJG93_19705); [acyl-carrier-protein] S-malonyltransferase: fabD.
- 4-Hydroxybenzoyl-CoA <=> 4-Hydroxybenzoate. 4-Hydroxybenzoyl-CoA + H2O <=> 4-Hydroxybenzoate + CoA (R01301, EC 3.1.2.23). Catalysed by 4-hydroxybenzoyl-CoA thioesterase: BJG93_22135.
- Pyruvate <=> Phosphoenolpyruvate. ATP + Pyruvate + H2O <=> AMP + Phosphoenolpyruvate + Orthophosphate (R00199, EC 2.7.9.2). Catalysed by pyruvate, water dikinase: ppsA (BJG93_03665).
- Pyruvate <=> Phosphoenolpyruvate. ATP + Pyruvate <=> ADP + Phosphoenolpyruvate (R00200, EC 2.7.1.40). Catalysed by pyruvate kinase: pyk (BJG93_15940).
- Pyruvate <=> Acetyl-CoA. Pyruvate + CoA + NAD+ <=> Acetyl-CoA + CO2 + NADH + H+ (R00209, EC 1.2.1.104). Catalysed by pyruvate dehydrogenase E1 component: aceE (BJG93_02870); dihydrolipoyl dehydrogenase: lpdA; pyruvate dehydrogenase E2 component (dihydrolipoyllysine-residue acetyltransferase): aceF (BJG93_02875), BJG93_29240.
- Oxaloacetate <=> Phosphoenolpyruvate. GTP + Oxaloacetate <=> GDP + Phosphoenolpyruvate + CO2 (R00431, EC 4.1.1.32). Catalysed by phosphoenolpyruvate carboxykinase (GTP): BJG93_12435.
- Oxaloacetate <=> Phosphoenolpyruvate. ITP + Oxaloacetate <=> IDP + Phosphoenolpyruvate + CO2 (R00726, EC 4.1.1.32). Catalysed by phosphoenolpyruvate carboxykinase (GTP): BJG93_12435.
- 4-Coumarate <=> 4-Hydroxystyrene. 4-Coumarate <=> 4-Hydroxystyrene + CO2 (R02952, EC 4.1.1.102). Catalysed by flavin prenyltransferase: BJG93_04775, BJG93_14590.
- Feruloyl-CoA <=> 4-Hydroxy-3-methoxyphenyl-beta-hydroxypropanoyl-CoA. Feruloyl-CoA + H2O <=> 4-Hydroxy-3-methoxyphenyl-beta-hydroxypropanoyl-CoA (R05772, EC 4.1.2.61). Catalysed by feruloyl-CoA hydratase/lyase: BJG93_19810.
- 4-Hydroxy-3-methoxyphenyl-beta-hydroxypropanoyl-CoA <=> 4-Hydroxy-3-methoxy-benzaldehyde. 4-Hydroxy-3-methoxyphenyl-beta-hydroxypropanoyl-CoA <=> 4-Hydroxy-3-methoxy-benzaldehyde + Acetyl-CoA (R05773, EC 4.1.2.61). Catalysed by feruloyl-CoA hydratase/lyase: BJG93_19810.
- Sinapyl alcohol <=> Syringyl lignin (R03919, EC 1.11.1.21). Catalysed by catalase-peroxidase: katG (BJG93_04410).
- L-Tyrosine <=> 3-(4-Hydroxyphenyl)pyruvate. L-Tyrosine + 2-Oxoglutarate <=> 3-(4-Hydroxyphenyl)pyruvate + L-Glutamate (R00734, EC 2.6.1.57, 2.6.1.9). Catalysed by histidinol-phosphate aminotransferase: hisC; aromatic-amino-acid transaminase: BJG93_07610, BJG93_26265.
- Coniferyl alcohol <=> Guaiacyl lignin (R02596, EC 1.11.1.21). Catalysed by catalase-peroxidase: katG.
- 4-Coumaryl alcohol <=> p-Hydroxyphenyl lignin (R04007, EC 1.11.1.21). Catalysed by catalase-peroxidase: katG.
- Dimethylallyl diphosphate <=> tRNA containing 6-isopentenyladenosine. Dimethylallyl diphosphate + tRNA adenine <=> Diphosphate + tRNA containing 6-isopentenyladenosine (R01122, EC 2.5.1.75). Catalysed by tRNA dimethylallyltransferase: miaA (BJG93_10320).
- Dimethylallyl diphosphate <=> 1-Hydroxy-2-methyl-2-butenyl 4-diphosphate. Dimethylallyl diphosphate + 2 Oxidized ferredoxin + H2O <=> 1-Hydroxy-2-methyl-2-butenyl 4-diphosphate + 2 Reduced ferredoxin + 2 H+ (R08210, EC 1.17.7.4). Catalysed by 4-hydroxy-3-methylbut-2-en-1-yl diphosphate reductase: ispH.
- Menaquinone <=> Menaquinol. Menaquinone + H+ + NADH <=> Menaquinol + NAD+ (R02964, EC 1.6.5.2). Catalysed by NAD(P)H dehydrogenase (quinone): BJG93_17890; NAD(P)H dehydrogenase (quinone): wrbA (BJG93_02280), BJG93_13790.
- Phylloquinol <=> Phylloquinone. Phylloquinone + NADH + H+ <=> Phylloquinol + NAD+ (R03816, EC 1.6.5.2). Catalysed by NAD(P)H dehydrogenase (quinone): BJG93_17890; NAD(P)H dehydrogenase (quinone): wrbA, BJG93_13790.
- Diacetyl <=> (S)-Acetoin. Diacetyl + NADH + H+ <=> (S)-Acetoin + NAD+ (R09078, EC 1.1.1.304). Catalysed by meso-butanediol dehydrogenase / (S,S)-butanediol dehydrogenase / diacetyl reductase: BJG93_28955.
- L-Valine <=> 3-Methyl-2-oxobutanoic acid. L-Valine + Pyruvate <=> 3-Methyl-2-oxobutanoic acid + L-Alanine (R01215, EC 2.6.1.66). Catalysed by alanine-synthesizing transaminase: BJG93_00045, BJG93_05955.
- 2-Oxoglutarate <=> Succinyl-CoA. 2-Oxoglutarate + CoA + NAD+ <=> Succinyl-CoA + CO2 + NADH + H+ (R08549, EC 1.2.1.105). Catalysed by 2-oxoglutarate dehydrogenase E1 component: BJG93_06805; dihydrolipoyl dehydrogenase: lpdA; 2-oxoglutarate dehydrogenase E2 component (dihydrolipoamide succinyltransferase): odhB (BJG93_06800).
- L-Glutamate <=> 2-Oxoglutarate. 2 L-Glutamate + NADP+ <=> L-Glutamine + 2-Oxoglutarate + NADPH + H+ (R00114, EC 1.4.1.13). Catalysed by glutamate synthase (NADPH) large chain: BJG93_14270; glutamate synthase (NADPH) small chain: BJG93_14275.
- L-Glutamate <=> L-Glutamyl 5-phosphate. ATP + L-Glutamate <=> ADP + L-Glutamyl 5-phosphate (R00239, EC 2.7.2.11). Catalysed by glutamate 5-kinase: proB (BJG93_15125).
- L-Glutamate <=> N-Acetyl-L-glutamate. Acetyl-CoA + L-Glutamate <=> CoA + N-Acetyl-L-glutamate (R00259, EC 2.3.1.1). Catalysed by glutamate N-acetyltransferase / amino-acid N-acetyltransferase: argJ (BJG93_15050); amino-acid N-acetyltransferase: argA (BJG93_02770).
- N-Acetyl-L-glutamate <=> N-Acetyl-L-glutamate 5-phosphate. ATP + N-Acetyl-L-glutamate <=> ADP + N-Acetyl-L-glutamate 5-phosphate (R02649, EC 2.7.2.8). Catalysed by acetylglutamate kinase: argB (BJG93_12260).
- Uroporphyrinogen I <=> Coproporphyrinogen I. Uroporphyrinogen I <=> Coproporphyrinogen I + 4 CO2 (R04972, EC 4.1.1.37). Catalysed by uroporphyrinogen decarboxylase: hemE.
- Protoporphyrin <=> Magnesium protoporphyrin. ATP + Protoporphyrin + Magnesium cation + H2O <=> ADP + Orthophosphate + Magnesium protoporphyrin + 2 H+ (R03877, EC 6.6.1.1). Catalysed by magnesium chelatase subunit I: BJG93_27165.
- Heme <=> Heme O. Heme + H2O + trans,trans-Farnesyl diphosphate <=> Heme O + Diphosphate (R07411, EC 2.5.1.141). Catalysed by heme o synthase: cyoE (BJG93_11210).
- Heme O <=> Heme A. Heme O + H2O + 2 Acceptor <=> Heme A + 2 Reduced acceptor (R07412, EC 1.17.99.9). Catalysed by heme a synthase: BJG93_11215.
- Heme <=> Biliverdin-IX-delta. Heme + 3 Reduced acceptor + 3 Oxygen <=> Biliverdin-IX-delta + CO + Fe2+ + 3 Acceptor + 3 H2O (R11816, EC 1.14.99.58). Catalysed by heme oxygenase (biliverdin-IX-beta and delta-forming): BJG93_12015.
- 3-Phospho-D-glycerate <=> 3-Phospho-D-glyceroyl phosphate. ATP + 3-Phospho-D-glycerate <=> ADP + 3-Phospho-D-glyceroyl phosphate (R01512, EC 2.7.2.3). Catalysed by phosphoglycerate kinase: BJG93_15935.
- 3-Phospho-D-glycerate <=> 3-Phosphonooxypyruvate. 3-Phospho-D-glycerate + NAD+ <=> 3-Phosphonooxypyruvate + NADH + H+ (R01513, EC 1.1.1.95). Catalysed by D-3-phosphoglycerate dehydrogenase / 2-oxoglutarate reductase: BJG93_12440.
- L-Serine <=> Pyruvate. L-Serine <=> Pyruvate + Ammonia (R00220, EC 4.3.1.17, 4.3.1.19). Catalysed by L-serine dehydratase: BJG93_13060, BJG93_26875; threonine dehydratase: BJG93_05650, ilvA (BJG93_10825), eutB (BJG93_22445).
- L-Serine <=> O-Phospho-L-serine. O-Phospho-L-serine + H2O <=> L-Serine + Orthophosphate (R00582, EC 3.1.3.3). Catalysed by phosphoserine phosphatase: serB (BJG93_05720).
- O-Phospho-L-serine <=> 3-Phosphonooxypyruvate. O-Phospho-L-serine + 2-Oxoglutarate <=> 3-Phosphonooxypyruvate + L-Glutamate (R04173, EC 2.6.1.52). Catalysed by phosphoserine aminotransferase: serC (BJG93_01155), serC (BJG93_24160).
- L-Serine <=> L-Cysteine. L-Serine + Hydrogen sulfide <=> L-Cysteine + H2O (R00891, EC 4.2.1.22). Catalysed by cystathionine beta-synthase: BJG93_16650.
- L-Serine <=> L-Cystathionine. L-Serine + L-Homocysteine <=> L-Cystathionine + H2O (R01290, EC 4.2.1.22). Catalysed by cystathionine beta-synthase: BJG93_16650.
- L-Cystathionine <=> L-Homocysteine. L-Cystathionine + H2O <=> L-Homocysteine + Ammonia + Pyruvate (R01286, EC 4.4.1.13). Catalysed by cysteine-S-conjugate beta-lyase: BJG93_05725, BJG93_16610.
- L-Homocysteine <=> L-Methionine. 5-Methyltetrahydrofolate + L-Homocysteine <=> Tetrahydrofolate + L-Methionine (R00946, EC 2.1.1.13). Catalysed by 5-methyltetrahydrofolate--homocysteine methyltransferase: BJG93_11530, metH (BJG93_11535).
- 2-(2'-Methylthio)ethylmalic acid <=> 3-(2'-Methylthio)ethylmalic acid (R08620, EC 4.2.1.170). Catalysed by 3-isopropylmalate/(R)-2-methylmalate dehydratase large subunit: leuC, BJG93_24555.
- 2-Oxo-5-methylthiopentanoic acid <=> Homomethionine. 2-Oxo-5-methylthiopentanoic acid + L-Amino acid <=> Homomethionine + 2-Oxo acid (R08622, EC 2.6.1.-). Catalysed by branched-chain amino acid aminotransferase: BJG93_15920.
- L-Homocysteine <=> L-Methionine. 5-Methyltetrahydropteroyltri-L-glutamate + L-Homocysteine <=> Tetrahydropteroyltri-L-glutamate + L-Methionine (R04405, EC 2.1.1.14). Catalysed by 5-methyltetrahydropteroyltriglutamate--homocysteine methyltransferase: metE (BJG93_30865).
- D-Glycerate <=> 2-Phospho-D-glycerate. D-Glycerate + ATP <=> 2-Phospho-D-glycerate + ADP (R08572, EC 2.7.1.165). Catalysed by glycerate 2-kinase: BJG93_05580.
- 2-Phospho-D-glycerate <=> Phosphoenolpyruvate. 2-Phospho-D-glycerate <=> Phosphoenolpyruvate + H2O (R00658, EC 4.2.1.11). Catalysed by enolase 1/2/3: eno (BJG93_03035).
- 2-Phospho-D-glycerate <=> 3-Phospho-D-glycerate (R01518, EC 5.4.2.11). Catalysed by 2,3-bisphosphoglycerate-dependent phosphoglycerate mutase: gpmA (BJG93_11305); 2,3-bisphosphoglycerate-dependent phosphoglycerate mutase: BJG93_15570.
- Ammonia <=> L-Glutamine. L-Glutamine + H2O <=> L-Glutamate + Ammonia (R00256, EC 3.5.1.38, 6.3.5.5). Catalysed by carbamoyl-phosphate synthase large subunit: carB; carbamoyl-phosphate synthase small subunit: carA; glutamin-(asparagin-)ase: BJG93_31510.
- L-Proline <=> (S)-1-Pyrroline-5-carboxylate. L-Proline + NAD+ <=> (S)-1-Pyrroline-5-carboxylate + NADH + H+ (R01248, EC 1.5.1.2). Catalysed by pyrroline-5-carboxylate reductase: BJG93_10475.
- L-Proline <=> (S)-1-Pyrroline-5-carboxylate. L-Proline + NADP+ <=> (S)-1-Pyrroline-5-carboxylate + NADPH + H+ (R01251, EC 1.5.1.2). Catalysed by pyrroline-5-carboxylate reductase: BJG93_10475.
- L-Proline <=> (S)-1-Pyrroline-5-carboxylate. L-Proline + Quinone <=> (S)-1-Pyrroline-5-carboxylate + Hydroquinone (R01253, EC 1.5.5.2). Catalysed by RHH-type transcriptional regulator, proline utilization regulon repressor / proline dehydrogenase / delta 1-pyrroline-5-carboxylate dehydrogenase: putA (BJG93_13045).
- ATP + Glycerol <=> ADP + sn-Glycerol 3-phosphate (R00847, EC 2.7.1.30). Catalysed by glycerol kinase: glpK (BJG93_15675).
- ATP + Glycerone <=> ADP + Glycerone phosphate (R01011, EC 2.7.1.29). Catalysed by triose/dihydroxyacetone kinase / FAD-AMP lyase (cyclizing): dhaK (BJG93_20355).
- Links 1-Acylglycerol and Glycerol. 1-Acylglycerol + H2O <=> Glycerol + Fatty acid (R01351, EC 3.1.1.23). Catalysed by acylglycerol lipase: BJG93_01245.
- Links D-Glyceraldehyde and D-Glycerate. D-Glyceraldehyde + NAD+ + H2O <=> D-Glycerate + NADH + H+ (R01752, EC 1.2.1.3). Catalysed by aldehyde dehydrogenase (NAD+): BJG93_08780, BJG93_18705, BJG93_28860, BJG93_33745.
- Phosphatidate <=> CDP-diacylglycerol. CDP-diacylglycerol + H2O <=> CMP + Phosphatidate (R01797, EC 3.6.1.26). Catalysed by CDP-diacylglycerol pyrophosphatase: BJG93_25550.
- CDP-diacylglycerol <=> Phosphatidylserine. CDP-diacylglycerol + L-Serine <=> CMP + Phosphatidylserine (R01800, EC 2.7.8.8). Catalysed by CDP-diacylglycerol---serine O-phosphatidyltransferase: pssA (BJG93_07930).
- Phosphatidylserine <=> Phosphatidylethanolamine. Phosphatidylserine <=> Phosphatidylethanolamine + CO2 (R02055, EC 4.1.1.65). Catalysed by phosphatidylserine decarboxylase: BJG93_07935.
- Phosphatidate <=> CDP-diacylglycerol. CTP + Phosphatidate <=> Diphosphate + CDP-diacylglycerol (R01799, EC 2.7.7.41). Catalysed by phosphatidate cytidylyltransferase: BJG93_03605.
- Phosphatidate <=> 1-Acyl-sn-glycerol 3-phosphate. Phosphatidate + CoA <=> 1-Acyl-sn-glycerol 3-phosphate + Acyl-CoA (R02241, EC 2.3.1.51). Catalysed by 1-acyl-sn-glycerol-3-phosphate acyltransferase: BJG93_09835, BJG93_10630.
- Phosphatidylcholine <=> 1,2-Diacyl-sn-glycerol. Phosphatidylcholine + H2O <=> 1,2-Diacyl-sn-glycerol + Choline phosphate (R01312, EC 3.1.4.3). Catalysed by phospholipase C: BJG93_02455, BJG93_21935, BJG93_22970, BJG93_32230.
- 1,2-Diacyl-sn-glycerol <=> Phosphatidate. ATP + 1,2-Diacyl-sn-glycerol <=> ADP + Phosphatidate (R02240, EC 2.7.1.107). Catalysed by diacylglycerol kinase (ATP): BJG93_07390, BJG93_07985.
- Phosphatidylethanolamine <=> 1,2-Diacyl-sn-glycerol. Phosphatidylethanolamine + H2O <=> 1,2-Diacyl-sn-glycerol + Ethanolamine phosphate (R02052, EC 3.1.4.3). Catalysed by phospholipase C: BJG93_02455, BJG93_21935, BJG93_22970, BJG93_32230.
- ADP <=> ATP. ATP + NDP <=> ADP + Nucleoside triphosphate (R00331, EC 2.7.4.6). Catalysed by nucleoside-diphosphate kinase: ndk (BJG93_03115).
- L-Glutamate 5-semialdehyde <=> L-Glutamyl 5-phosphate. L-Glutamate 5-semialdehyde + Orthophosphate + NADP+ <=> L-Glutamyl 5-phosphate + NADPH + H+ (R03313, EC 1.2.1.41). Catalysed by glutamate-5-semialdehyde dehydrogenase: BJG93_15445.
- N-Acetyl-L-glutamate 5-semialdehyde <=> N-Acetyl-L-glutamate 5-phosphate. N-Acetyl-L-glutamate 5-semialdehyde + Orthophosphate + NADP+ <=> N-Acetyl-L-glutamate 5-phosphate + NADPH + H+ (R03443, EC 1.2.1.38). Catalysed by N-acetyl-gamma-glutamyl-phosphate reductase: argC (BJG93_13785).
- S-Adenosylmethioninamine + Putrescine <=> Spermidine. S-Adenosylmethioninamine + Putrescine <=> 5'-Methylthioadenosine + Spermidine (R01920, EC 2.5.1.16). Catalysed by spermidine synthase: speE (BJG93_15370).
- sn-Glycerol 3-phosphate <=> Glycerone phosphate. sn-Glycerol 3-phosphate + NAD+ <=> Glycerone phosphate + NADH + H+ (R00842, EC 1.1.1.94). Catalysed by glycerol-3-phosphate dehydrogenase (NAD(P)+): BJG93_11285.
- sn-Glycerol 3-phosphate <=> Glycerone phosphate. sn-Glycerol 3-phosphate + NADP+ <=> Glycerone phosphate + NADPH + H+ (R00844, EC 1.1.1.94). Catalysed by glycerol-3-phosphate dehydrogenase (NAD(P)+): BJG93_11285.
